28133.90 (emmamglass/PATHGENN): Exchange and demand reactions
Organism: Prevotella nigrescens
52 reactions.

Boundary reactions, extracellular, both ways: Trithionate; BIOT; Na+; 3-Oxalomalate; K+; L-Cysteine; L-Phenylalanine; L-Histidine; Citrulline; Cl-; Deoxycytidine; Nitrate; Folate; L-Methionine; L-Tryptophan; L-Leucine; Fe2+; D-Ribose; L-Valine; Pyridoxol; L-Proline; PAN; Inosine; Deoxyadenosine; Ca2+; Riboflavin; Oxaloacetate; Co2+; L-Tyrosine; Mg; Thiamin; D-Fructose; Mn2+; Phosphate; Nicotinamide; H2O; H+; Nitrite; Ubiquinol-8; L-Alanine; L-Arginine; L-Asparagine; L-Aspartate; L-Glutamine; L-Glutamate; Glycine; L-Isoleucine; L-Lysine; L-Serine; L-Threonine; D-Glucose.

Boundary reactions, cytosol, leaves the system: Biomass.